Biosynthesis of amino acids - Elizabethkingia meningoseptica
KEGG pathway emg01230
Organism: Elizabethkingia meningoseptica (Prokaryotes > Bacteria > Bacteroidota > Elizabethkingia)
Derived from the reference map by orthology, which does not show that the pathway is active here.
Class: Pathway map

This map presents a modular architecture of the biosynthesis pathways of twenty amino acids, which may be viewed as consisting of the core part and its extensions. The core part is the KEGG module for conversion of three-carbon compounds from glyceraldehyde-3P to pyruvate, together with the pathways around serine and glycine. This KEGG module is the most conserved one in the KEGG MODULE database and is found in almost all the completely sequenced genomes. The extensions are the pathways containing the reaction modules RM001, RM033, RM032, and RM002 for biosynthesis of branched-chain amino acids (left) and basic amino acids (bottom), and the pathways for biosynthesis of histidine and aromatic amino acids (top right). It is interesting to note that the so-called essential amino acids that cannot be synthesized in human and other organisms generally appear in these extensions. Furthermore, the bottom extension of basic amino acids appears to be most divergent containing multiple pathways for lysine biosynthesis and multiple gene sets for arginine biosynthesis.

## Valine/isoleucine biosynthesis, pyruvate => valine / 2-oxobutanoate => isoleucine (module M00019, complete in this genome)
(1) Pyruvate => (S)-2-Acetolactate. (S)-2-Acetolactate + CO2 <=> 2 Pyruvate (R00226, EC 2.2.1.6). Catalysed by acetolactate synthase I/II/III large subunit: BBD33_06260; acetolactate synthase I/III small subunit: BBD33_06265.
(2) (S)-2-Acetolactate <=> 3-Hydroxy-3-methyl-2-oxobutanoic acid (R05071, EC 1.1.1.86). Catalysed by ketol-acid reductoisomerase: BBD33_06270.
(3) 3-Hydroxy-3-methyl-2-oxobutanoic acid => (R)-2,3-Dihydroxy-3-methylbutanoate. (R)-2,3-Dihydroxy-3-methylbutanoate + NADP+ <=> 3-Hydroxy-3-methyl-2-oxobutanoic acid + NADPH + H+ (R04440, EC 1.1.1.86). Catalysed by ketol-acid reductoisomerase: BBD33_06270.
  Alternative to steps 2-3: (S)-2-Acetolactate => (R)-2,3-Dihydroxy-3-methylbutanoate. (R)-2,3-Dihydroxy-3-methylbutanoate + NADP+ <=> (S)-2-Acetolactate + NADPH + H+ (R04439, EC 1.1.1.86). Catalysed by ketol-acid reductoisomerase: BBD33_06270.
(4) (R)-2,3-Dihydroxy-3-methylbutanoate => 3-Methyl-2-oxobutanoic acid. (R)-2,3-Dihydroxy-3-methylbutanoate <=> 3-Methyl-2-oxobutanoic acid + H2O (R04441, EC 4.2.1.9). Catalysed by dihydroxy-acid dehydratase: BBD33_06255.
(5) 3-Methyl-2-oxobutanoic acid <=> L-Valine. L-Valine + 2-Oxoglutarate <=> 3-Methyl-2-oxobutanoic acid + L-Glutamate (R01214, EC 2.6.1.42). Catalysed by branched-chain amino acid aminotransferase: BBD33_12575.
(6) New starting compound: 2-Oxobutanoate => (S)-2-Aceto-2-hydroxybutanoate. Pyruvate + 2-Oxobutanoate <=> (S)-2-Aceto-2-hydroxybutanoate + CO2 (R08648, EC 2.2.1.6). Catalysed by acetolactate synthase I/II/III large subunit: BBD33_06260; acetolactate synthase I/III small subunit: BBD33_06265.
(7) (S)-2-Aceto-2-hydroxybutanoate <=> (R)-3-Hydroxy-3-methyl-2-oxopentanoate (R05069, EC 1.1.1.86). Catalysed by ketol-acid reductoisomerase: BBD33_06270.
(8) (R)-3-Hydroxy-3-methyl-2-oxopentanoate => (R)-2,3-Dihydroxy-3-methylpentanoate. (R)-2,3-Dihydroxy-3-methylpentanoate + NADP+ <=> (R)-3-Hydroxy-3-methyl-2-oxopentanoate + NADPH + H+ (R05068, EC 1.1.1.86). Catalysed by ketol-acid reductoisomerase: BBD33_06270.
(9) (R)-2,3-Dihydroxy-3-methylpentanoate => (S)-3-Methyl-2-oxopentanoic acid. (R)-2,3-Dihydroxy-3-methylpentanoate <=> (S)-3-Methyl-2-oxopentanoic acid + H2O (R05070, EC 4.2.1.9). Catalysed by dihydroxy-acid dehydratase: BBD33_06255.
(10) (S)-3-Methyl-2-oxopentanoic acid <=> L-Isoleucine. L-Isoleucine + 2-Oxoglutarate <=> (S)-3-Methyl-2-oxopentanoic acid + L-Glutamate (R02199, EC 2.6.1.42). Catalysed by branched-chain amino acid aminotransferase: BBD33_12575.

## Histidine biosynthesis, PRPP => histidine (module M00026, complete in this genome)
(1) 5-Phospho-alpha-D-ribose 1-diphosphate => 1-(5-Phospho-D-ribosyl)-ATP. 1-(5-Phospho-D-ribosyl)-ATP + Diphosphate <=> ATP + 5-Phospho-alpha-D-ribose 1-diphosphate (R01071, EC 2.4.2.17). Catalysed by ATP phosphoribosyltransferase: BBD33_14380.
(2) 1-(5-Phospho-D-ribosyl)-ATP => Phosphoribosyl-AMP. 1-(5-Phospho-D-ribosyl)-ATP + H2O <=> Phosphoribosyl-AMP + Diphosphate (R04035, EC 3.6.1.31). Catalysed by phosphoribosyl-AMP cyclohydrolase / phosphoribosyl-ATP pyrophosphohydrolase: BBD33_14430.
(3) Phosphoribosyl-AMP => 5-(5-Phospho-D-ribosylaminoformimino)-1-(5-phosphoribosyl)-imidazole-4-carboxamide. Phosphoribosyl-AMP + H2O <=> 5-(5-Phospho-D-ribosylaminoformimino)-1-(5-phosphoribosyl)-imidazole-4-carboxamide (R04037, EC 3.5.4.19). Catalysed by phosphoribosyl-AMP cyclohydrolase / phosphoribosyl-ATP pyrophosphohydrolase: BBD33_14430.
(4) 5-(5-Phospho-D-ribosylaminoformimino)-1-(5-phosphoribosyl)-imidazole-4-carboxamide <=> N-(5'-Phospho-D-1'-ribulosylformimino)-5-amino-1-(5''-phospho-D-ribosyl)-4-imidazolecarboxamide (R04640, EC 5.3.1.16). Catalysed by phosphoribosylformimino-5-aminoimidazole carboxamide ribotide isomerase: BBD33_14415.
(5) N-(5'-Phospho-D-1'-ribulosylformimino)-5-amino-1-(5''-phospho-D-ribosyl)-4-imidazolecarboxamide => D-erythro-1-(Imidazol-4-yl)glycerol 3-phosphate. N-(5'-Phospho-D-1'-ribulosylformimino)-5-amino-1-(5''-phospho-D-ribosyl)-4-imidazolecarboxamide + L-Glutamine <=> D-erythro-1-(Imidazol-4-yl)glycerol 3-phosphate + 1-(5'-Phosphoribosyl)-5-amino-4-imidazolecarboxamide + L-Glutamate (R04558, EC 4.3.2.10). Catalysed by imidazole glycerol-phosphate synthase subunit HisF: BBD33_14425; imidazole glycerol-phosphate synthase subunit HisH: BBD33_14405.
(6) D-erythro-1-(Imidazol-4-yl)glycerol 3-phosphate => 3-(Imidazol-4-yl)-2-oxopropyl phosphate. D-erythro-1-(Imidazol-4-yl)glycerol 3-phosphate <=> 3-(Imidazol-4-yl)-2-oxopropyl phosphate + H2O (R03457, EC 4.2.1.19). Catalysed by imidazoleglycerol-phosphate dehydratase / histidinol-phosphatase: BBD33_14400.
(7) 3-(Imidazol-4-yl)-2-oxopropyl phosphate => L-Histidinol phosphate. L-Histidinol phosphate + 2-Oxoglutarate <=> 3-(Imidazol-4-yl)-2-oxopropyl phosphate + L-Glutamate (R03243, EC 2.6.1.9). Catalysed by histidinol-phosphate aminotransferase: BBD33_14390.
(8) L-Histidinol phosphate => L-Histidinol. L-Histidinol phosphate + H2O <=> L-Histidinol + Orthophosphate (R03013, EC 3.1.3.15). Catalysed by imidazoleglycerol-phosphate dehydratase / histidinol-phosphatase: BBD33_14400.
(9) L-Histidinol => L-Histidinal. L-Histidinol + NAD+ <=> L-Histidinal + NADH + H+ (R03012, EC 1.1.1.23). Catalysed by histidinol dehydrogenase: BBD33_14385.
(10) L-Histidinal => L-Histidine. L-Histidinal + H2O + NAD+ <=> L-Histidine + NADH + H+ (R01163, EC 1.1.1.23). Catalysed by histidinol dehydrogenase: BBD33_14385.

## Tryptophan biosynthesis, chorismate => tryptophan (module M00023, complete in this genome)
(1) Chorismate => Anthranilate. Chorismate + Ammonia <=> Anthranilate + Pyruvate + H2O (R00985, EC 4.1.3.27). Catalysed by anthranilate synthase component I: BBD33_12190; anthranilate synthase component II: BBD33_12200. Alternatively: Chorismate + L-Glutamine <=> Anthranilate + Pyruvate + L-Glutamate (R00986, EC 4.1.3.27). Catalysed by anthranilate synthase component I: BBD33_12190; anthranilate synthase component II: BBD33_12200.
(2) Anthranilate => N-(5-Phospho-D-ribosyl)anthranilate. N-(5-Phospho-D-ribosyl)anthranilate + Diphosphate <=> Anthranilate + 5-Phospho-alpha-D-ribose 1-diphosphate (R01073, EC 2.4.2.18). Catalysed by anthranilate phosphoribosyltransferase: BBD33_12205.
(3) N-(5-Phospho-D-ribosyl)anthranilate <=> 1-(2-Carboxyphenylamino)-1-deoxy-D-ribulose 5-phosphate (R03509, EC 5.3.1.24). Catalysed by phosphoribosylanthranilate isomerase: BBD33_12215.
(4) 1-(2-Carboxyphenylamino)-1-deoxy-D-ribulose 5-phosphate => Indoleglycerol phosphate. 1-(2-Carboxyphenylamino)-1-deoxy-D-ribulose 5-phosphate <=> Indoleglycerol phosphate + CO2 + H2O (R03508, EC 4.1.1.48). Catalysed by indole-3-glycerol phosphate synthase: BBD33_12210.
(5) Indoleglycerol phosphate => L-Tryptophan. L-Serine + Indoleglycerol phosphate <=> L-Tryptophan + D-Glyceraldehyde 3-phosphate + H2O (R02722, EC 4.2.1.20). Catalysed by tryptophan synthase alpha chain: BBD33_12225; tryptophan synthase beta chain: BBD33_12220.

## Glycolysis, core module involving three-carbon compounds (module M00002, complete in this genome)
(1) Glycerone phosphate <=> D-Glyceraldehyde 3-phosphate. D-Glyceraldehyde 3-phosphate <=> Glycerone phosphate (R01015, EC 5.3.1.1). Catalysed by triosephosphate isomerase (TIM): BBD33_15245.
(2) D-Glyceraldehyde 3-phosphate <=> 3-Phospho-D-glyceroyl phosphate. D-Glyceraldehyde 3-phosphate + Orthophosphate + NAD+ <=> 3-Phospho-D-glyceroyl phosphate + NADH + H+ (R01061, EC 1.2.1.12). Catalysed by glyceraldehyde 3-phosphate dehydrogenase (phosphorylating): BBD33_00355.
(3) 3-Phospho-D-glyceroyl phosphate <=> 3-Phospho-D-glycerate. ATP + 3-Phospho-D-glycerate <=> ADP + 3-Phospho-D-glyceroyl phosphate (R01512, EC 2.7.2.3). Catalysed by phosphoglycerate kinase: BBD33_03500.
(4) 3-Phospho-D-glycerate <=> 2-Phospho-D-glycerate. 2-Phospho-D-glycerate <=> 3-Phospho-D-glycerate (R01518, EC 5.4.2.12). Catalysed by 2,3-bisphosphoglycerate-independent phosphoglycerate mutase: BBD33_10920.
(5) 2-Phospho-D-glycerate <=> Phosphoenolpyruvate. 2-Phospho-D-glycerate <=> Phosphoenolpyruvate + H2O (R00658, EC 4.2.1.11). Catalysed by enolase 1/2/3: BBD33_05315.
(6) Phosphoenolpyruvate => Pyruvate. ATP + Pyruvate <=> ADP + Phosphoenolpyruvate (R00200, EC 2.7.1.40). Catalysed by pyruvate kinase: BBD33_01680.

## Threonine biosynthesis, aspartate => homoserine => threonine (module M00018, complete in this genome)
(1) L-Aspartate => 4-Phospho-L-aspartate. ATP + L-Aspartate <=> ADP + 4-Phospho-L-aspartate (R00480, EC 2.7.2.4). Catalysed by aspartate kinase: BBD33_07655; bifunctional aspartokinase / homoserine dehydrogenase 1: BBD33_05460, BBD33_11665.
(2) 4-Phospho-L-aspartate => L-Aspartate 4-semialdehyde. L-Aspartate 4-semialdehyde + Orthophosphate + NADP+ <=> 4-Phospho-L-aspartate + NADPH + H+ (R02291, EC 1.2.1.11). Catalysed by aspartate-semialdehyde dehydrogenase: BBD33_04680.
(3) L-Aspartate 4-semialdehyde => L-Homoserine. L-Homoserine + NAD+ <=> L-Aspartate 4-semialdehyde + NADH + H+ (R01773, EC 1.1.1.3). Catalysed by bifunctional aspartokinase / homoserine dehydrogenase 1: BBD33_05460, BBD33_11665. Alternatively: L-Homoserine + NADP+ <=> L-Aspartate 4-semialdehyde + NADPH + H+ (R01775, EC 1.1.1.3). Catalysed by bifunctional aspartokinase / homoserine dehydrogenase 1: BBD33_05460, BBD33_11665.
(4) L-Homoserine => O-Phospho-L-homoserine. ATP + L-Homoserine <=> ADP + O-Phospho-L-homoserine (R01771, EC 2.7.1.39). Catalysed by homoserine kinase: BBD33_11660.
(5) O-Phospho-L-homoserine => L-Threonine. O-Phospho-L-homoserine + H2O <=> L-Threonine + Orthophosphate (R01466, EC 4.2.3.1). Catalysed by threonine synthase: BBD33_11655.

## Pentose phosphate pathway, non-oxidative phase, fructose-6P => ribose-5P (module M00007, complete in this genome)
(1) D-Fructose 6-phosphate + D-Glyceraldehyde 3-phosphate <=> D-Erythrose 4-phosphate + D-Xylulose 5-phosphate (R01067, EC 2.2.1.1). Catalysed by transketolase: BBD33_07240, BBD33_07245.
(2) D-Erythrose 4-phosphate + D-Fructose 6-phosphate <=> Sedoheptulose 7-phosphate + D-Glyceraldehyde 3-phosphate. Sedoheptulose 7-phosphate + D-Glyceraldehyde 3-phosphate <=> D-Erythrose 4-phosphate + D-Fructose 6-phosphate (R08575, EC 2.2.1.2). Catalysed by transaldolase: BBD33_11955.
(3) Sedoheptulose 7-phosphate + D-Glyceraldehyde 3-phosphate <=> D-Ribose 5-phosphate + D-Xylulose 5-phosphate (R01641, EC 2.2.1.1). Catalysed by transketolase: BBD33_07240, BBD33_07245.
(4) D-Xylulose 5-phosphate <=> D-Ribulose 5-phosphate. D-Ribulose 5-phosphate <=> D-Xylulose 5-phosphate (R01529, EC 5.1.3.1). Catalysed by ribulose-phosphate 3-epimerase: BBD33_11625.
(5) D-Ribulose 5-phosphate <=> D-Ribose 5-phosphate. D-Ribose 5-phosphate <=> D-Ribulose 5-phosphate (R01056, EC 5.3.1.6). Catalysed by ribose 5-phosphate isomerase B: BBD33_03505.

## Citrate cycle, first carbon oxidation, oxaloacetate => 2-oxoglutarate (module M00010, complete in this genome)
(1) Oxaloacetate + Acetyl-CoA => Citrate. Citrate + CoA <=> Acetyl-CoA + H2O + Oxaloacetate (R00351, EC 2.3.3.1, 2.3.3.5). Catalysed by citrate synthase: BBD33_05320; 2-methylcitrate synthase: BBD33_08085.
(2) Citrate => Isocitrate. Citrate <=> cis-Aconitate + H2O (R01325, EC 4.2.1.3). Catalysed by aconitate hydratase A / 2-methylisocitrate dehydratase: BBD33_04505, BBD33_13470. Then: Isocitrate <=> cis-Aconitate + H2O (R01900, EC 4.2.1.3). Catalysed by aconitate hydratase A / 2-methylisocitrate dehydratase: BBD33_04505, BBD33_13470. Alternatively: Citrate <=> Isocitrate (R01324, EC 4.2.1.3). Catalysed by aconitate hydratase A / 2-methylisocitrate dehydratase: BBD33_04505, BBD33_13470.
(3) Isocitrate => 2-Oxoglutarate. Isocitrate + NADP+ <=> Oxalosuccinate + NADPH + H+ (R01899, EC 1.1.1.42). Catalysed by isocitrate dehydrogenase: BBD33_09620. Then: Oxalosuccinate <=> 2-Oxoglutarate + CO2 (R00268, EC 1.1.1.42). Catalysed by isocitrate dehydrogenase: BBD33_09620. Alternatively: Isocitrate + NADP+ <=> 2-Oxoglutarate + CO2 + NADPH + H+ (R00267, EC 1.1.1.42). Catalysed by isocitrate dehydrogenase: BBD33_09620.

## Cysteine biosynthesis, serine => cysteine (module M00021, complete in this genome)
(1) L-Serine => O-Acetyl-L-serine. L-Serine + Acetyl-CoA <=> O-Acetyl-L-serine + CoA (R00586, EC 2.3.1.30). Catalysed by serine O-acetyltransferase: BBD33_06695, BBD33_07060.
(2) O-Acetyl-L-serine + Hydrogen sulfide => L-Cysteine. O-Acetyl-L-serine + Hydrogen sulfide <=> L-Cysteine + Acetate (R00897, EC 2.5.1.47). Catalysed by cysteine synthase: BBD33_07065.

## Lysine biosynthesis, succinyl-DAP pathway, aspartate => lysine (module M00016, partly present)
(1) L-Aspartate => 4-Phospho-L-aspartate. Reaction R00480 (BBD33_07655, BBD33_05460, BBD33_11665), as in step 1 of module M00018.
(2) 4-Phospho-L-aspartate => L-Aspartate 4-semialdehyde. Reaction R02291 (BBD33_04680), as in step 2 of module M00018.
(3) L-Aspartate 4-semialdehyde => (2S,4S)-4-Hydroxy-2,3,4,5-tetrahydrodipicolinate. L-Aspartate 4-semialdehyde + Pyruvate <=> (2S,4S)-4-Hydroxy-2,3,4,5-tetrahydrodipicolinate + H2O (R10147, EC 4.3.3.7). Catalysed by 4-hydroxy-tetrahydrodipicolinate synthase: BBD33_00225, BBD33_05785.
(4) (2S,4S)-4-Hydroxy-2,3,4,5-tetrahydrodipicolinate => 2,3,4,5-Tetrahydrodipicolinate. 2,3,4,5-Tetrahydrodipicolinate + NAD+ + H2O <=> (2S,4S)-4-Hydroxy-2,3,4,5-tetrahydrodipicolinate + NADH + H+ (R04198, EC 1.17.1.8). Catalysed by 4-hydroxy-tetrahydrodipicolinate reductase: BBD33_01560, BBD33_07300, BBD33_13975. Alternatively: 2,3,4,5-Tetrahydrodipicolinate + NADP+ + H2O <=> (2S,4S)-4-Hydroxy-2,3,4,5-tetrahydrodipicolinate + NADPH + H+ (R04199, EC 1.17.1.8). Catalysed by 4-hydroxy-tetrahydrodipicolinate reductase: BBD33_01560, BBD33_07300, BBD33_13975.
(5) 2,3,4,5-Tetrahydrodipicolinate => N-Succinyl-2-L-amino-6-oxoheptanedioate. Succinyl-CoA + 2,3,4,5-Tetrahydrodipicolinate + H2O <=> CoA + N-Succinyl-2-L-amino-6-oxoheptanedioate (R04365, EC 2.3.1.117). Catalysed by 2,3,4,5-tetrahydropyridine-2,6-dicarboxylate N-succinyltransferase: BBD33_12255.
(6) N-Succinyl-2-L-amino-6-oxoheptanedioate => N-Succinyl-LL-2,6-diaminoheptanedioate. N-Succinyl-LL-2,6-diaminoheptanedioate + 2-Oxoglutarate <=> N-Succinyl-2-L-amino-6-oxoheptanedioate + L-Glutamate (R04475, EC 2.6.1.17). Catalysed by acetylornithine/N-succinyldiaminopimelate aminotransferase: BBD33_01060, BBD33_04430.
(7) N-Succinyl-LL-2,6-diaminoheptanedioate => LL-2,6-Diaminoheptanedioate. Reaction R02734. No gene is listed for this step.
(8) LL-2,6-Diaminoheptanedioate <=> meso-2,6-Diaminoheptanedioate (R02735, EC 5.1.1.7). Catalysed by diaminopimelate epimerase: BBD33_09725.
(9) meso-2,6-Diaminoheptanedioate => L-Lysine. meso-2,6-Diaminoheptanedioate <=> L-Lysine + CO2 (R00451, EC 4.1.1.20). Catalysed by diaminopimelate decarboxylase: BBD33_02805.

## Methionine biosynthesis, aspartate => homoserine => methionine (module M00017, partly present)
(1) L-Aspartate => 4-Phospho-L-aspartate. Reaction R00480 (BBD33_07655, BBD33_05460, BBD33_11665), as in step 1 of module M00018.
(2) 4-Phospho-L-aspartate => L-Aspartate 4-semialdehyde. Reaction R02291 (BBD33_04680), as in step 2 of module M00018.
(3) L-Aspartate 4-semialdehyde => L-Homoserine. Reaction R01773 (BBD33_05460, BBD33_11665), as in step 3 of module M00018. Alternatively: Reaction R01775 (BBD33_05460, BBD33_11665), as in step 3 of module M00018.
(4) L-Homoserine => O-Succinyl-L-homoserine. Succinyl-CoA + L-Homoserine <=> CoA + O-Succinyl-L-homoserine (R01777, EC 2.3.1.46). Catalysed by homoserine O-acetyltransferase/O-succinyltransferase: BBD33_05455.
(5) O-Succinyl-L-homoserine => L-Cystathionine. Reaction R03260. No gene is listed for this step.
(6) From the product of step 3: L-Homoserine => O-Phospho-L-homoserine. Reaction R01771 (BBD33_11660), as in step 4 of module M00018.
(7) O-Phospho-L-homoserine => L-Cystathionine. Reaction R13363. No gene is listed for this step.
(8) L-Cystathionine => L-Homocysteine. L-Cystathionine + H2O <=> L-Homocysteine + Ammonia + Pyruvate (R01286, EC 4.4.1.13). Catalysed by cysteine-S-conjugate beta-lyase: BBD33_14905.
(9) L-Homocysteine => L-Methionine. 5-Methyltetrahydrofolate + L-Homocysteine <=> Tetrahydrofolate + L-Methionine (R00946, EC 2.1.1.13). Catalysed by 5-methyltetrahydrofolate--homocysteine methyltransferase: BBD33_05470, BBD33_05480. Alternatively: 5-Methyltetrahydropteroyltri-L-glutamate + L-Homocysteine <=> Tetrahydropteroyltri-L-glutamate + L-Methionine (R04405, EC 2.1.1.14). Catalysed by 5-methyltetrahydropteroyltriglutamate--homocysteine methyltransferase: BBD33_08545, BBD33_16030.

## Arginine biosynthesis, glutamate => acetylcitrulline => arginine (module M00845, partly present)
(1) L-Glutamate => N-Acetyl-L-glutamate. Reaction R00259. No gene is listed for this step.
(2) N-Acetyl-L-glutamate => N-Acetyl-L-glutamate 5-phosphate. ATP + N-Acetyl-L-glutamate <=> ADP + N-Acetyl-L-glutamate 5-phosphate (R02649, EC 2.7.2.8). Catalysed by acetylglutamate kinase: BBD33_04440.
(3) N-Acetyl-L-glutamate 5-phosphate => N-Acetyl-L-glutamate 5-semialdehyde. N-Acetyl-L-glutamate 5-semialdehyde + Orthophosphate + NADP+ <=> N-Acetyl-L-glutamate 5-phosphate + NADPH + H+ (R03443, EC 1.2.1.38). Catalysed by N-acetyl-gamma-glutamyl-phosphate reductase: BBD33_04425.
(4) N-Acetyl-L-glutamate 5-semialdehyde => N-Acetylornithine. N-Acetylornithine + 2-Oxoglutarate <=> N-Acetyl-L-glutamate 5-semialdehyde + L-Glutamate (R02283, EC 2.6.1.11). Catalysed by acetylornithine/N-succinyldiaminopimelate aminotransferase: BBD33_01060, BBD33_04430.
(5) N-Acetylornithine + Carbamoyl phosphate => N-Acetyl-L-citrulline. Reaction R07245. No gene is listed for this step.
(6) N-Acetyl-L-citrulline => L-Citrulline. N-Acetyl-L-citrulline + H2O <=> Acetate + L-Citrulline (R09107, EC 3.5.1.16). Catalysed by acetylornithine deacetylase: BBD33_04445.
(7) L-Citrulline + L-Aspartate => N-(L-Arginino)succinate. ATP + L-Citrulline + L-Aspartate <=> AMP + Diphosphate + N-(L-Arginino)succinate (R01954, EC 6.3.4.5). Catalysed by argininosuccinate synthase: BBD33_04420.
(8) N-(L-Arginino)succinate => L-Arginine + Fumarate. N-(L-Arginino)succinate <=> Fumarate + L-Arginine (R01086, EC 4.3.2.1). Catalysed by argininosuccinate lyase: BBD33_04450.

## Shikimate pathway, phosphoenolpyruvate + erythrose-4P => chorismate (module M00022, partly present)
(1) Phosphoenolpyruvate + D-Erythrose 4-phosphate => 2-Dehydro-3-deoxy-D-arabino-heptonate 7-phosphate. Reaction R01826. No gene is listed for this step.
(2) 2-Dehydro-3-deoxy-D-arabino-heptonate 7-phosphate => 3-Dehydroquinate. 2-Dehydro-3-deoxy-D-arabino-heptonate 7-phosphate <=> 3-Dehydroquinate + Orthophosphate (R03083, EC 4.2.3.4). Catalysed by 3-dehydroquinate synthase: BBD33_10720.
(3) 3-Dehydroquinate => 3-Dehydroshikimate. 3-Dehydroquinate <=> 3-Dehydroshikimate + H2O (R03084, EC 4.2.1.10). Catalysed by 3-dehydroquinate dehydratase II: BBD33_04915.
(4) 3-Dehydroshikimate => Shikimate. Reaction R02413. No gene is listed for this step.
(5) Shikimate => Shikimate 3-phosphate. ATP + Shikimate <=> ADP + Shikimate 3-phosphate (R02412, EC 2.7.1.71). Catalysed by shikimate kinase: BBD33_00205.
(6) Shikimate 3-phosphate => 5-O-(1-Carboxyvinyl)-3-phosphoshikimate. Phosphoenolpyruvate + Shikimate 3-phosphate <=> Orthophosphate + 5-O-(1-Carboxyvinyl)-3-phosphoshikimate (R03460, EC 2.5.1.19). Catalysed by 3-phosphoshikimate 1-carboxyvinyltransferase: BBD33_02220.
(7) 5-O-(1-Carboxyvinyl)-3-phosphoshikimate => Chorismate. 5-O-(1-Carboxyvinyl)-3-phosphoshikimate <=> Chorismate + Orthophosphate (R01714, EC 4.2.3.5). Catalysed by chorismate synthase: BBD33_01370.

## Phenylalanine biosynthesis, chorismate => phenylpyruvate => phenylalanine (module M00024, partly present)
(1) Chorismate <=> Prephenate (R01715, EC 5.4.99.5). Catalysed by chorismate mutase: BBD33_12690.
(2) Prephenate => Phenylpyruvate. Prephenate <=> Phenylpyruvate + H2O + CO2 (R01373, EC 4.2.1.51). Catalysed by prephenate dehydratase: BBD33_12350.
(3) Phenylpyruvate => L-Phenylalanine. L-Phenylalanine + 2-Oxoglutarate <=> Phenylpyruvate + L-Glutamate (R00694, EC 2.6.1.1, 2.6.1.9). Catalysed by aspartate aminotransferase: BBD33_00455, BBD33_09815, BBD33_11565; histidinol-phosphate aminotransferase: BBD33_14390.

## Tyrosine biosynthesis, chorismate => HPP => tyrosine (module M00025, partly present)
(1) Chorismate => Prephenate. Reaction R01715 (BBD33_12690), as in step 1 of module M00024.
(2) Prephenate => 3-(4-Hydroxyphenyl)pyruvate. Prephenate + NAD+ <=> 3-(4-Hydroxyphenyl)pyruvate + CO2 + NADH + H+ (R01728, EC 1.3.1.12). Catalysed by prephenate dehydrogenase: BBD33_08690.
(3) 3-(4-Hydroxyphenyl)pyruvate => L-Tyrosine. L-Tyrosine + 2-Oxoglutarate <=> 3-(4-Hydroxyphenyl)pyruvate + L-Glutamate (R00734, EC 2.6.1.1, 2.6.1.9). Catalysed by aspartate aminotransferase: BBD33_00455, BBD33_09815, BBD33_11565; histidinol-phosphate aminotransferase: BBD33_14390.

## Isoleucine biosynthesis, pyruvate => 2-oxobutanoate (module M00535, partly present)
(1) Pyruvate => (R)-2-Methylmalate. Reaction R07399. No gene is listed for this step.
(2) (R)-2-Methylmalate => 2-Methylmaleate. (R)-2-Methylmalate <=> 2-Methylmaleate + H2O (R03896, EC 4.2.1.35). Catalysed by 3-isopropylmalate/(R)-2-methylmalate dehydratase large subunit: BBD33_10120; 3-isopropylmalate/(R)-2-methylmalate dehydratase small subunit: BBD33_10125.
(3) 2-Methylmaleate => D-erythro-3-Methylmalate. 2-Methylmaleate + H2O <=> D-erythro-3-Methylmalate (R03898, EC 4.2.1.35). Catalysed by 3-isopropylmalate/(R)-2-methylmalate dehydratase large subunit: BBD33_10120; 3-isopropylmalate/(R)-2-methylmalate dehydratase small subunit: BBD33_10125.
(4) D-erythro-3-Methylmalate => 2-Oxobutanoate. 2-Oxobutanoate + CO2 + NADH + H+ <=> D-erythro-3-Methylmalate + NAD+ (R00994, EC 1.1.1.85). Catalysed by 3-isopropylmalate dehydrogenase: BBD33_10130.

## Serine biosynthesis, glycerate-3P => serine (module M00020, partly present)
(1) 3-Phospho-D-glycerate <=> 3-Phosphonooxypyruvate. 3-Phospho-D-glycerate + NAD+ <=> 3-Phosphonooxypyruvate + NADH + H+ (R01513, EC 1.1.1.95). Catalysed by D-3-phosphoglycerate dehydrogenase / 2-oxoglutarate reductase: BBD33_04540, BBD33_10845, BBD33_12400.
(2) 3-Phosphonooxypyruvate <=> O-Phospho-L-serine. O-Phospho-L-serine + 2-Oxoglutarate <=> 3-Phosphonooxypyruvate + L-Glutamate (R04173, EC 2.6.1.52). Catalysed by phosphoserine aminotransferase: BBD33_10850.
(3) O-Phospho-L-serine => L-Serine. Reaction R00582. No gene is listed for this step.

## Formaldehyde assimilation, ribulose monophosphate pathway (module M00345, partly present)
(1) D-Ribulose 5-phosphate + Formaldehyde <=> D-arabino-Hex-3-ulose 6-phosphate. Reaction R05338. No gene is listed for this step.
(2) D-arabino-Hex-3-ulose 6-phosphate <=> D-Fructose 6-phosphate. Reaction R05339. No gene is listed for this step.
(3) D-Fructose 6-phosphate <=> D-Fructose 1,6-bisphosphate. ATP + D-Fructose 6-phosphate <=> ADP + D-Fructose 1,6-bisphosphate (R00756, EC 2.7.1.11). Catalysed by 6-phosphofructokinase 1: BBD33_00350.
(4) D-Fructose 1,6-bisphosphate <=> D-Glyceraldehyde 3-phosphate. D-Fructose 1,6-bisphosphate <=> Glycerone phosphate + D-Glyceraldehyde 3-phosphate (R01068, EC 4.1.2.13). Catalysed by fructose-bisphosphate aldolase, class II: BBD33_03950.

## Further reactions
  L-Threonine => 2-Oxobutanoate. L-Threonine <=> 2-Oxobutanoate + Ammonia (R00996, EC 4.3.1.19). Catalysed by threonine dehydratase: BBD33_06275.
  L-Methionine => S-Adenosyl-L-methionine. Orthophosphate + Diphosphate + S-Adenosyl-L-methionine <=> ATP + L-Methionine + H2O (R00177, EC 2.5.1.6). Catalysed by S-adenosylmethionine synthetase: BBD33_04595.
  S-Adenosyl-L-homocysteine => S-Ribosyl-L-homocysteine. S-Adenosyl-L-homocysteine + H2O <=> S-Ribosyl-L-homocysteine + Adenine (R00194, EC 3.2.2.9). Catalysed by adenosylhomocysteine nucleosidase: BBD33_03440.
  N-Acetylornithine => L-Ornithine. N-Acetylornithine + H2O <=> Acetate + L-Ornithine (R00669, EC 3.5.1.16). Catalysed by acetylornithine deacetylase: BBD33_04445.
  (S)-1-Pyrroline-5-carboxylate => L-Proline. L-Proline + NADP+ <=> (S)-1-Pyrroline-5-carboxylate + NADPH + H+ (R01251, EC 1.5.1.2). Catalysed by pyrroline-5-carboxylate reductase: BBD33_09625.
  L-Arogenate => L-Phenylalanine. L-Arogenate <=> L-Phenylalanine + H2O + CO2 (R00691, EC 4.2.1.51). Catalysed by prephenate dehydratase: BBD33_12350.
  L-Serine + L-Homocysteine => L-Cystathionine. L-Serine + L-Homocysteine <=> L-Cystathionine + H2O (R01290, EC 4.2.1.22). Catalysed by cystathionine beta-synthase: BBD33_09905, BBD33_15995.
  D-Ribose 5-phosphate => 5-Phospho-alpha-D-ribose 1-diphosphate. ATP + D-Ribose 5-phosphate <=> AMP + 5-Phospho-alpha-D-ribose 1-diphosphate (R01049, EC 2.7.6.1). Catalysed by ribose-phosphate pyrophosphokinase: BBD33_03980.
  3-Methyl-2-oxobutanoic acid => alpha-Isopropylmalate. alpha-Isopropylmalate + CoA <=> Acetyl-CoA + 3-Methyl-2-oxobutanoic acid + H2O (R01213, EC 2.3.3.13). Catalysed by 2-isopropylmalate synthase: BBD33_10115.
  alpha-Isopropylmalate => (2R,3S)-3-Isopropylmalate. (2R,3S)-3-Isopropylmalate <=> alpha-Isopropylmalate (R10170, EC 4.2.1.33). Catalysed by 3-isopropylmalate/(R)-2-methylmalate dehydratase large subunit: BBD33_10120; 3-isopropylmalate/(R)-2-methylmalate dehydratase small subunit: BBD33_10125.
  (2R,3S)-3-Isopropylmalate => 4-Methyl-2-oxopentanoate. (2R,3S)-3-Isopropylmalate + NAD+ <=> 4-Methyl-2-oxopentanoate + CO2 + NADH + H+ (R10052, EC 1.1.1.85). Catalysed by 3-isopropylmalate dehydrogenase: BBD33_10130.
  L-Aspartate <=> Oxaloacetate. L-Aspartate + 2-Oxoglutarate <=> Oxaloacetate + L-Glutamate (R00355, EC 2.6.1.1). Catalysed by aspartate aminotransferase: BBD33_00455, BBD33_09815, BBD33_11565.
  L-Aspartate => L-Asparagine. ATP + L-Aspartate + L-Glutamine + H2O <=> AMP + Diphosphate + L-Asparagine + L-Glutamate (R00578, EC 6.3.5.4). Catalysed by asparagine synthase (glutamine-hydrolysing): asnB (BBD33_15945).
  L-Glutamate => L-Glutamine. ATP + L-Glutamate + Ammonia <=> ADP + Orthophosphate + L-Glutamine (R00253, EC 6.3.1.2). Catalysed by glutamine synthetase: BBD33_15155.
  L-Glutamine => L-Glutamate. 2 L-Glutamate + NADP+ <=> L-Glutamine + 2-Oxoglutarate + NADPH + H+ (R00114, EC 1.4.1.13). Catalysed by glutamate synthase (NADPH) large chain: BBD33_10020; glutamate synthase (NADPH) small chain: gltD (BBD33_10025).
  L-Threonine <=> Glycine. L-Threonine <=> Glycine + Acetaldehyde (R00751, EC 4.1.2.48). Catalysed by threonine aldolase: BBD33_08995, BBD33_10890.
  Glycine <=> L-Serine. 5,10-Methylenetetrahydrofolate + Glycine + H2O <=> Tetrahydrofolate + L-Serine (R00945, EC 2.1.2.1). Catalysed by glycine hydroxymethyltransferase: glyA (BBD33_06800).
  L-Serine => Pyruvate. L-Serine <=> Pyruvate + Ammonia (R00220, EC 4.3.1.17, 4.3.1.19). Catalysed by L-serine dehydratase: BBD33_08680; threonine dehydratase: BBD33_06275.
  (S)-1-Pyrroline-5-carboxylate => L-Proline. L-Proline + NAD+ <=> (S)-1-Pyrroline-5-carboxylate + NADH + H+ (R01248, EC 1.5.1.2). Catalysed by pyrroline-5-carboxylate reductase: BBD33_09625.
  O-Phospho-L-serine => L-Cysteine. O-Phospho-L-serine + Hydrogen sulfide <=> L-Cysteine + Orthophosphate (R07274, EC 2.5.1.47). Catalysed by cysteine synthase: BBD33_07065.
  L-Histidinol => L-Histidine. L-Histidinol + 2 NAD+ + H2O <=> L-Histidine + 2 NADH + 2 H+ (R01158, EC 1.1.1.23). Catalysed by histidinol dehydrogenase: BBD33_14385.
  L-Leucine <=> 4-Methyl-2-oxopentanoate. L-Leucine + 2-Oxoglutarate <=> 4-Methyl-2-oxopentanoate + L-Glutamate (R01090, EC 2.6.1.42). Catalysed by branched-chain amino acid aminotransferase: BBD33_12575.

## Modules complete in this genome
  Valine/isoleucine biosynthesis, pyruvate => valine / 2-oxobutanoate => isoleucine (M00019)
  Cysteine biosynthesis, serine => cysteine (M00021)
  Tryptophan biosynthesis, chorismate => tryptophan (M00023)
  Histidine biosynthesis, PRPP => histidine (M00026)
  Citrate cycle, first carbon oxidation, oxaloacetate => 2-oxoglutarate (M00010)
  Glycolysis, core module involving three-carbon compounds (M00002)
  PRPP biosynthesis, ribose-5P => PRPP (M00005)
  Pentose phosphate pathway, non-oxidative phase, fructose-6P => ribose-5P (M00007)
  Threonine biosynthesis, aspartate => homoserine => threonine (M00018)
  Isoleucine biosynthesis, threonine => 2-oxobutanoate => isoleucine (M00570)
  Leucine biosynthesis, 2-oxoisovalerate => 2-oxoisocaproate (M00432)
